One subsystem of 2702.511 (emmamglass/bacterialvaginosis_interactions), a genome-scale metabolic model of Gardnerella vaginalis: 8 reactions and 9 genes.
The model file names no subsystems; reactions are grouped by the subsystem or pathway that their identifiers have in BiGG, VMH, KEGG or MetaCyc, so a group may be only a fragment of its pathway.
Gene identifiers with a prefix, such as fpra:CG447_11805, appear to be sequence matches in KEGG and can belong to other species.

- Cobalt-precorrin 5B + S-Adenosyl-L-methionine <=> Cobalt-precorrin 6 + S-Adenosyl-homocysteine + H+ in the cytosol. S-Adenosyl-L-Methionine:Cobalt-Precorrin-5B (C1)-Methyltransferase (EC 2.1.1.195), encoded by fpra:CG447_11805 or pth:PTH_0951.
- Adenosyl cobyrinate diamide + 4 H2O + 4 ATP + 4 L-Glutamine <=> Adenosylcobyric acid + 4 ADP + 4 Phosphate + 4 L-Glutamate + 4 H+ in the cytosol. adenosylcobyric acid synthase (glutamine-hydrolysing) (EC 6.3.5.10), encoded by dor:Desor_2793.
- Dimethylbenzimidazole + Nicotinate ribonucleotide <=> alpha-Ribazole 5'-phosphate + H+ + Niacin in the cytosol. CobT (EC 2.4.2.21), encoded by bpsa:BBU_1201.
- Co2+ + Sirohydrochlorin <=> Cobalt-precorrin 2 + 2 H+ in the cytosol. Anaerobic Cobalt Chelatase (EC 4.99.1.3), encoded by kal:KALB_1452.
- L-Glutamate1-semialdehyde <=> 5-Aminolevulinate in the cytosol. (S)-4-Amino-5-oxopentanoate 4,5-aminomutase (EC 5.4.3.8), encoded by ckp:ckrop_1905.
- CoproporphyrinogenIII + 2 S-Adenosyl-L-methionine <=> ProtoporphyrinogenIX + 2 5'-Deoxyadenosine + 2 CO2 + 2 L-Methionine in the cytosol. Coproporphyrinogen-Iii:S-Adenosyl-L-Methionine Oxidoreductase(Decarboxylating) (EC 1.3.98.3, 1.3.99.22), encoded by dfo:Dform_00671.
- 3 O2 + ProtoporphyrinogenIX <=> 3 H2O2 + Protoporphyrin in the cytosol. Protoporphyrinogen Oxidase (EC 1.3.3.4), no gene assigned.
- Mg + Protoporphyrin + H2O + ATP <=> Mg-protoporphyrin IX + ADP + Phosphate + 3 H+ in the cytosol. Magnesium-protoporphyrin IX chelatase (EC 6.6.1.1), encoded by ssan:NX02_18490 or mka:MK0192.

Subsystem: Porphyrin and chlorophyll metabolism